One subsystem of AGORA2 Bacillus cereus BAG1X1 1, a genome-scale metabolic model of Bacillus cereus BAG1X1 1, version 2.01: 17 reactions and 42 genes.

reaction | equation | compartment | EC | gene rule | PMID
3-deoxy-D-arabino-heptulosonate 7-phosphate synthetase | D-Erythrose 4-phosphate + H2O + Phosphoenolpyruvate => 2-Dehydro-3-deoxy-D-arabino-heptonate 7-phosphate + phosphate | cytosol | 4.1.2.15 | unknown gene and (ICC_RS12825 or ICC_RS04325 or ICC_RS04335) and unknown gene | -
3-dehydroquinate synthase | 2-Dehydro-3-deoxy-D-arabino-heptonate 7-phosphate => 3-Dehydroquinate + phosphate | cytosol | 4.2.3.4 | WP_016082258.1 or ICC_RS19905 | -
3-dehydroquinate dehydratase, irreversible | 3-Dehydroquinate => 3-Dehydroshikimate + H2O | cytosol | 4.2.1.10 | ICC_RS06655 or WP_000735140.1 | -
3-Dehydroshikimate hydro-lyase | 3-Dehydroshikimate => Protocatechuate + H2O | cytosol | 4.2.1.118 | WP_016081986.1 | -
shikimate dehydrogenase | 3-Dehydroshikimate + H+ + NADPH <=> NADP+ + Shikimate | cytosol | 1.1.1.25 | ICC_RS05985 or WP_016080246.1 | -
shikimate kinase | ATP + Shikimate => ADP + H+ + Shikimate 5-phosphate | cytosol | 2.7.1.71 | 1053170.3.1315_1.peg | -
3-phosphoshikimate 1-carboxyvinyltransferase | Phosphoenolpyruvate + Shikimate 5-phosphate <=> 5-O-(1-Carboxyvinyl)-3-phosphoshikimate + phosphate | cytosol | 2.5.1.19 | 1053170.3.2639.peg | -
chorismate synthase | 5-O-(1-Carboxyvinyl)-3-phosphoshikimate => chorismate + phosphate | cytosol | 4.2.3.5 | 1053170.3.2636_9.peg or 1053170.3.4105_9.peg | -
chorismate mutase | chorismate => Prephenate | cytosol | 5.4.99.5 | 1053170.3.2635_10.peg or 1053170.3.876_10.peg or 1053170.3.877_10.peg or 1053170.3.878_10.peg | -
L-arogenate:2-oxoglutarate aminotransferase | L-Arogenate + Oxaloacetate <=> L-aspartate + Prephenate | cytosol | 2.6.1.57 | 1053170.3.1824_21.peg or 1053170.3.2539_21.peg or 1053170.3.2637_17_20.peg or 1053170.3.2637_17_20.peg or 1053170.3.2856_21.peg or 1053170.3.2926_21.peg or 1053170.3.3049_21.peg or 1053170.3.3078_21.peg or 1053170.3.3677_21.peg or 1053170.3.4076_16_21.peg or 1053170.3.4076_16_21.peg or 1053170.3.4103_17_20.peg or 1053170.3.4103_17_20.peg or 1053170.3.5198_21.peg or 1053170.3.5390_21.peg or 1053170.3.6043_21.peg or 1053170.3.6652_21.peg | -
prephenate dehydratase | H+ + Prephenate => CO2 + H2O + keto-phenylpyruvate | cytosol | 4.2.1.51 | 1053170.3.1114_13.peg | -
D-Phenylalanine:2-oxoglutarate aminotransferase | 2-Oxoglutarate + D-Phenylalanine <=> D-Glutamate + keto-phenylpyruvate | cytosol | - | WP_016079704.1 or WP_016081777.1 | -
Phenylalanine Transaminase | 2-Oxoglutarate + L-phenylalanine <=> L-glutamate + keto-phenylpyruvate | cytosol | 2.6.1.1, 2.6.1.42, 2.6.1.5, 2.6.1.57, 2.6.1.58, 2.6.1.9 | 1053170.3.1824_21.peg or 1053170.3.2539_21.peg or 1053170.3.2637_17_20.peg or 1053170.3.2637_17_20.peg or 1053170.3.2856_21.peg or 1053170.3.2926_21.peg or 1053170.3.3049_21.peg or 1053170.3.3078_21.peg or 1053170.3.3677_21.peg or 1053170.3.4076_16_21.peg or 1053170.3.4076_16_21.peg or 1053170.3.4103_17_20.peg or 1053170.3.4103_17_20.peg or 1053170.3.5198_21.peg or 1053170.3.5390_21.peg or 1053170.3.6043_21.peg or 1053170.3.6652_21.peg | -
Phenylpyruvate:Oxygen Oxidoreductase (Hydroxylating, Decarboxylating) | O2 + keto-phenylpyruvate => 2-Hydroxyphenylacetate + CO2 | cytosol | 1.13.11.27 | (WP_000810920.1 or ICC_RS30750) or (ICC_RS30750 or WP_000810920.1) | -
3,4-dihydroxy-L-phenylalanine:oxygen oxidoreductase (deaminating) | 2 L-dopa <=> 2 3-(4-hydroxyphenyl)pyruvate + 2 Ammonium | cytosol | - | WP_016082355.1 | -
HMR_6802 | N-methyltyraminium + S-Adenosyl-L-methionine => Hordenine + S-Adenosyl-L-homocysteine + H+ | cytosol | 2.1.1.- | ICC_RS21400 or WP_016082457.1 | -
L-Phenylalanine ammonia-lyase | L-phenylalanine <=> trans-Cinnamate + Ammonium | cytosol | - | WP_016080636.1 or ICC_RS09475 | -

Subsystem: Phenylalanine metabolism